A KEGG organism pathway
Organism: Candidatus Competibacteraceae bacterium Lyne_18-Q3-R50-59_BATAC.383_cln (Prokaryotes > Bacteria > other Gammaproteobacteria > unclassified Gammaproteobacteria)
Projected from a reference pathway through KEGG orthologs, so not all of it need apply to this organism.
Only part of this genome's gene assignments is listed here. (part 3 of 4)

## Reaction sequence 39
(4) From the substrate of step 2: Glycine + Tetrahydrofolate <=> Ammonia + 5,10-Methylenetetrahydrofolate. Glycine + Tetrahydrofolate + NAD+ <=> 5,10-Methylenetetrahydrofolate + Ammonia + CO2 + NADH + H+ (R01221, EC 1.4.1.27). Catalysed by glycine cleavage system P protein (glycine dehydrogenase) subunit 1: gcvPA; dihydrolipoyl dehydrogenase: lpdA; glycine cleavage system T protein (aminomethyltransferase): gcvT; glycine cleavage system H protein: gcvH (IPM89_15315).

## Reaction sequence 40 (genes listed for only part of it)
(1) UDP <=> dUDP. Reaction R02018.
(2) dUDP <=> dUTP. Reaction R02331 (ndk), as in step 8 of reaction sequence 37.
(3) dUTP <=> dUMP. dUTP + H2O <=> dUMP + Diphosphate (R02100, EC 3.6.1.23). Catalysed by dUTP diphosphatase: dut (IPM89_11580).
(4) dUMP <=> dTMP. dUMP + 5,10-Methylenetetrahydrofolate <=> Dihydrofolate + dTMP (R02101, EC 2.1.1.45). Catalysed by thymidylate synthase: thyA (IPM89_13910).
(5) dTMP <=> dTDP. Reaction R02094.
(6) dTDP <=> dTTP. ATP + dTDP <=> ADP + dTTP (R02093, EC 2.7.4.6). Catalysed by nucleoside-diphosphate kinase: ndk.

## Reaction sequence 41 (genes listed for only part of it)
(1) AMP <=> IMP. Reaction R00181.
(2) IMP <=> Inosine. IMP + H2O <=> Inosine + Orthophosphate (R01126, EC 3.1.3.5, 3.1.3.-). Catalysed by 5'/3'-nucleotidase: surE (IPM89_12135); GMP/IMP 5'-nucleotidase: yrfG (IPM89_12600).
(3) From the substrate of step 1: AMP <=> Adenosine. AMP + H2O <=> Adenosine + Orthophosphate (R00183, EC 3.1.3.5). Catalysed by 5'/3'-nucleotidase: surE.
(4) Adenosine <=> Inosine. Adenosine + H2O <=> Inosine + Ammonia (R01560, EC 3.5.4.4). Catalysed by purine-nucleoside/S-methyl-5'-thioadenosine phosphorylase / adenosine deaminase: pgeF (IPM89_00620).
(5) Inosine <=> Hypoxanthine. Inosine + Orthophosphate <=> Hypoxanthine + alpha-D-Ribose 1-phosphate (R01863, EC 2.4.2.1). Catalysed by purine-nucleoside/S-methyl-5'-thioadenosine phosphorylase / adenosine deaminase: pgeF.
(6) Hypoxanthine <=> Xanthine. Reaction R01768 or R01769.
(7) Xanthine <=> Urate. Reaction R02103 or R02107.

## Reaction sequence 42 (genes listed for only part of it)
(1) Ammonia <=> L-Glutamine. ATP + L-Glutamate + Ammonia <=> ADP + Orthophosphate + L-Glutamine (R00253, EC 6.3.1.2). Catalysed by glutamine synthetase: glnA (IPM89_14760).
(2) L-Glutamine <=> Carbamoyl phosphate. 2 ATP + L-Glutamine + HCO3- + H2O <=> 2 ADP + Orthophosphate + L-Glutamate + Carbamoyl phosphate (R00575, EC 6.3.5.5). Catalysed by carbamoyl-phosphate synthase large subunit: carB (IPM89_01810); carbamoyl-phosphate synthase small subunit: carA (IPM89_01815).
(3) Carbamoyl phosphate <=> L-Citrulline. Carbamoyl phosphate + L-Ornithine <=> Orthophosphate + L-Citrulline (R01398, EC 2.1.3.3). Catalysed by ornithine carbamoyltransferase: argF (IPM89_00865).
(4) L-Citrulline <=> N-(L-Arginino)succinate. Reaction R01954.
(5) N-(L-Arginino)succinate <=> L-Arginine. N-(L-Arginino)succinate <=> Fumarate + L-Arginine (R01086, EC 4.3.2.1). Catalysed by argininosuccinate lyase: argH (IPM89_04205).
(6) L-Arginine <=> CO2 + Ammonia. Reaction R13308.

## Reaction sequence 43 (genes listed for only part of it)
(1) L-Glutamate <=> 4-Aminobutanoate. Reaction R00261.
(2) 4-Aminobutanoate <=> Succinate semialdehyde. 4-Aminobutanoate + 2-Oxoglutarate <=> Succinate semialdehyde + L-Glutamate (R01648, EC 2.6.1.19). Catalysed by 4-aminobutyrate aminotransferase / (S)-3-amino-2-methylpropionate transaminase / 5-aminovalerate transaminase: gabT (IPM89_07815).
(3) Succinate semialdehyde <=> Succinate. Succinate semialdehyde + NAD+ + H2O <=> Succinate + NADH + H+ (R00713, EC 1.2.1.16). Catalysed by succinate-semialdehyde dehydrogenase / glutarate-semialdehyde dehydrogenase: gabD (IPM89_07820). Alternatively: Succinate semialdehyde + NADP+ + H2O <=> Succinate + NADPH + H+ (R00714, EC 1.2.1.16, 1.2.1.79). Catalysed by succinate-semialdehyde dehydrogenase / glutarate-semialdehyde dehydrogenase: gabD.

## Reaction sequence 44
(1) Dimethylallyl diphosphate + Isopentenyl diphosphate <=> Geranyl diphosphate. Dimethylallyl diphosphate + Isopentenyl diphosphate <=> Diphosphate + Geranyl diphosphate (R01658, EC 2.5.1.1). Catalysed by geranylgeranyl diphosphate synthase, type II: ispA (IPM89_01785).
(2) Geranyl diphosphate + Isopentenyl diphosphate <=> trans,trans-Farnesyl diphosphate. Geranyl diphosphate + Isopentenyl diphosphate <=> Diphosphate + trans,trans-Farnesyl diphosphate (R02003, EC 2.5.1.10). Catalysed by geranylgeranyl diphosphate synthase, type II: ispA.
(3) trans,trans-Farnesyl diphosphate + Isopentenyl diphosphate <=> Geranylgeranyl diphosphate. trans,trans-Farnesyl diphosphate + Isopentenyl diphosphate <=> Diphosphate + Geranylgeranyl diphosphate (R02061, EC 2.5.1.29). Catalysed by geranylgeranyl diphosphate synthase, type II: ispA.

## Reaction sequence 45 (genes listed for only part of it)
(1) UMP <=> UDP. ATP + UMP <=> ADP + UDP (R00158, EC 2.7.4.22). Catalysed by uridylate kinase: pyrH (IPM89_07160).
(2) UDP <=> UTP. ATP + UDP <=> ADP + UTP (R00156, EC 2.7.4.6). Catalysed by nucleoside-diphosphate kinase: ndk.
(3) UTP <=> CTP. Reaction R00571 or R00573.
(4) CTP <=> CDP. ATP + CDP <=> ADP + CTP (R00570, EC 2.7.4.6). Catalysed by nucleoside-diphosphate kinase: ndk.

## Reaction sequence 46 (genes listed for only part of it)
(1) Sedoheptulose 7-phosphate <=> D-glycero-beta-D-manno-Heptose 7-phosphate. Reaction R05645.
(2) D-glycero-beta-D-manno-Heptose 7-phosphate <=> D-glycero-beta-D-manno-Heptose 1,7-bisphosphate. ATP + D-glycero-beta-D-manno-Heptose 7-phosphate <=> ADP + D-glycero-beta-D-manno-Heptose 1,7-bisphosphate (R05646, EC 2.7.1.167). Catalysed by D-beta-D-heptose 7-phosphate kinase / D-beta-D-heptose 1-phosphate adenosyltransferase: hldE (IPM89_10650).
(3) D-glycero-beta-D-manno-Heptose 1,7-bisphosphate <=> D-glycero-beta-D-manno-Heptose 1-phosphate. D-glycero-beta-D-manno-Heptose 1,7-bisphosphate + H2O <=> D-glycero-beta-D-manno-Heptose 1-phosphate + Orthophosphate (R05647, EC 3.1.3.82). Catalysed by D-glycero-D-manno-heptose 1,7-bisphosphate phosphatase: gmhB (IPM89_13745).
(4) D-glycero-beta-D-manno-Heptose 1-phosphate <=> ADP-D-glycero-beta-D-manno-heptose. ATP + D-glycero-beta-D-manno-Heptose 1-phosphate <=> Diphosphate + ADP-D-glycero-beta-D-manno-heptose (R05644, EC 2.7.7.70). Catalysed by D-beta-D-heptose 7-phosphate kinase / D-beta-D-heptose 1-phosphate adenosyltransferase: hldE.
(5) ADP-D-glycero-beta-D-manno-heptose <=> ADP-L-glycero-beta-D-manno-heptose. Reaction R05176.

## Reaction sequence 47 (genes listed for only part of it)
(1) L-Valine <=> 3-Methyl-2-oxobutanoic acid. Reaction R01214 (IPM89_13225), as in step 5 of reaction sequence 2.
(2) 3-Methyl-2-oxobutanoic acid <=> 2-Dehydropantoate. 5,10-Methylenetetrahydrofolate + 3-Methyl-2-oxobutanoic acid + H2O <=> Tetrahydrofolate + 2-Dehydropantoate (R01226, EC 2.1.2.11). Catalysed by 3-methyl-2-oxobutanoate hydroxymethyltransferase: panB (IPM89_15210).
(3) 2-Dehydropantoate <=> (R)-Pantoate. Reaction R02472.
(4) New starting compound: L-Aspartate <=> beta-Alanine. Reaction R00489.
(5) (R)-Pantoate + beta-Alanine <=> Pantothenate. ATP + (R)-Pantoate + beta-Alanine <=> AMP + Diphosphate + Pantothenate (R02473, EC 6.3.2.1). Catalysed by pantoate--beta-alanine ligase: IPM89_15205.

## Reaction sequence 48 (genes listed for only part of it)
(1) L-Aspartate <=> 4-Phospho-L-aspartate. Reaction R00480.
(2) 4-Phospho-L-aspartate <=> L-Aspartate 4-semialdehyde. Reaction R02291 (asd), as in step 2 of reaction sequence 32.
(3) L-Aspartate 4-semialdehyde <=> L-Homoserine. Reaction R01773 or R01775.
(4) L-Homoserine <=> O-Phospho-L-homoserine. ATP + L-Homoserine <=> ADP + O-Phospho-L-homoserine (R01771, EC 2.7.1.39). Catalysed by phosphoserine / homoserine phosphotransferase: thrH (IPM89_10085).
(5) O-Phospho-L-homoserine <=> L-Threonine. O-Phospho-L-homoserine + H2O <=> L-Threonine + Orthophosphate (R01466, EC 4.2.3.1). Catalysed by threonine synthase: IPM89_06920.

## Reaction sequence 49 (genes listed for only part of it)
(1) Pyruvate <=> (R)-2-Methylmalate. Reaction R07399.
(2) (R)-2-Methylmalate <=> 2-Methylmaleate. (R)-2-Methylmalate <=> 2-Methylmaleate + H2O (R03896, EC 4.2.1.35). Catalysed by 3-isopropylmalate/(R)-2-methylmalate dehydratase large subunit: leuC; 3-isopropylmalate/(R)-2-methylmalate dehydratase small subunit: leuD.
(3) 2-Methylmaleate <=> D-erythro-3-Methylmalate. 2-Methylmaleate + H2O <=> D-erythro-3-Methylmalate (R03898, EC 4.2.1.35). Catalysed by 3-isopropylmalate/(R)-2-methylmalate dehydratase large subunit: leuC; 3-isopropylmalate/(R)-2-methylmalate dehydratase small subunit: leuD.
(4) D-erythro-3-Methylmalate <=> 2-Oxobutanoate. 2-Oxobutanoate + CO2 + NADH + H+ <=> D-erythro-3-Methylmalate + NAD+ (R00994, EC 1.1.1.85). Catalysed by 3-isopropylmalate dehydrogenase: leuB.

## Reaction sequence 50 (genes listed for only part of it)
(1) 3-Phospho-D-glycerate <=> 3-Phosphonooxypyruvate. Reaction R01513.
(2) 3-Phosphonooxypyruvate <=> O-Phospho-L-serine. O-Phospho-L-serine + 2-Oxoglutarate <=> 3-Phosphonooxypyruvate + L-Glutamate (R04173, EC 2.6.1.52). Catalysed by phosphoserine aminotransferase: serC (IPM89_14245).
(3) O-Phospho-L-serine <=> L-Serine. O-Phospho-L-serine + H2O <=> L-Serine + Orthophosphate (R00582, EC 3.1.3.3). Catalysed by phosphoserine / homoserine phosphotransferase: thrH.

## Reaction sequence 51 (genes listed for only part of it)
(1) GMP <=> Guanosine. GMP + H2O <=> Guanosine + Orthophosphate (R01227, EC 3.1.3.5, 3.1.3.-). Catalysed by 5'/3'-nucleotidase: surE; GMP/IMP 5'-nucleotidase: yrfG.
(2) Guanosine <=> Guanine. Guanosine + Orthophosphate <=> Guanine + alpha-D-Ribose 1-phosphate (R02147, EC 2.4.2.1). Catalysed by purine-nucleoside/S-methyl-5'-thioadenosine phosphorylase / adenosine deaminase: pgeF.
(3) Guanine <=> Xanthine. Reaction R01676.
(4) Xanthine <=> Urate. Reaction R02103 or R02107.

## Reaction sequence 52 (genes listed for only part of it)
(1) UDP-N-acetyl-alpha-D-glucosamine <=> UDP-N-acetyl-2-amino-2-deoxy-D-glucuronate. UDP-N-acetyl-alpha-D-glucosamine + 2 NAD+ + H2O <=> UDP-N-acetyl-2-amino-2-deoxy-D-glucuronate + 2 NADH + 2 H+ (R00421, EC 1.1.1.136). Catalysed by UDP-N-acetyl-D-glucosamine/UDP-N-acetyl-D-galactosamine dehydrogenase: tviB (IPM89_10320).
(2) UDP-N-acetyl-2-amino-2-deoxy-D-glucuronate <=> UDP-N-acetyl-D-galactosaminuronic acid. Reaction R08706.
(3) From the substrate of step 1: UDP-N-acetyl-alpha-D-glucosamine <=> UDP-N-acetyl-D-galactosamine. Reaction R00418.
(4) UDP-N-acetyl-D-galactosamine <=> UDP-N-acetyl-D-galactosaminuronic acid. UDP-N-acetyl-D-galactosamine + 2 NAD+ + H2O <=> UDP-N-acetyl-D-galactosaminuronic acid + 2 NADH + 2 H+ (R06894, EC 1.1.1.-). Catalysed by UDP-N-acetyl-D-glucosamine/UDP-N-acetyl-D-galactosamine dehydrogenase: tviB.

## Further reactions
Hexanoyl-CoA <=> trans-Hex-2-enoyl-CoA. Hexanoyl-CoA + FAD <=> trans-Hex-2-enoyl-CoA + FADH2 (R04751, EC 1.3.8.1). Catalysed by butyryl-CoA dehydrogenase: IPM89_08950.
3-Oxohexanoyl-CoA <=> Butanoyl-CoA + Acetyl-CoA. Acetyl-CoA + Butanoyl-CoA <=> CoA + 3-Oxohexanoyl-CoA (R01177, EC 2.3.1.9). Catalysed by acetyl-CoA C-acetyltransferase: IPM89_05770, IPM89_11960.
Butanoyl-CoA <=> Crotonoyl-CoA. Butanoyl-CoA + FAD <=> FADH2 + Crotonoyl-CoA (R01175, EC 1.3.8.1). Catalysed by butyryl-CoA dehydrogenase: IPM89_08950.
Acetoacetyl-CoA <=> Acetyl-CoA. 2 Acetyl-CoA <=> CoA + Acetoacetyl-CoA (R00238, EC 2.3.1.9). Catalysed by acetyl-CoA C-acetyltransferase: IPM89_05770, IPM89_11960.
Acetyl-CoA <=> Malonyl-CoA. ATP + Acetyl-CoA + HCO3- <=> ADP + Orthophosphate + Malonyl-CoA (R00742, EC 6.4.1.2). Catalysed by acetyl-CoA carboxylase, biotin carboxylase subunit: accC (IPM89_14135).
(R)-Methylmalonyl-CoA <=> Succinyl-CoA (R00833, EC 5.4.99.2). Catalysed by methylmalonyl-CoA mutase: scpA (IPM89_03310).
Succinyl-CoA <=> Succinate. Succinyl-CoA + (S)-Malate <=> Succinate + L-Malyl-CoA (R00406, EC 2.8.3.22). Catalysed by succinyl-CoA:(S)-malate CoA-transferase subunit A: IPM89_06360; succinyl-CoA:(S)-malate CoA-transferase subunit B: IPM89_06355.
2-Oxoglutarate + Acetyl-CoA <=> (R)-2-Hydroxybutane-1,2,4-tricarboxylate. Acetyl-CoA + H2O + 2-Oxoglutarate <=> (R)-2-Hydroxybutane-1,2,4-tricarboxylate + CoA (R00271, EC 2.3.3.14). Catalysed by homocitrate synthase NifV: nifV (IPM89_08180).
Acetoacetyl-CoA <=> (R)-3-Hydroxybutanoyl-CoA. (R)-3-Hydroxybutanoyl-CoA + NADP+ <=> Acetoacetyl-CoA + NADPH + H+ (R01977, EC 1.1.1.36). Catalysed by acetoacetyl-CoA reductase: phbB (IPM89_11955).
Crotonoyl-CoA <=> (2S)-Ethylmalonyl-CoA. (2S)-Ethylmalonyl-CoA + NADP+ <=> Crotonoyl-CoA + CO2 + NADPH + H+ (R09291, EC 1.3.1.85). Catalysed by crotonyl-CoA carboxylase/reductase: ccrA (IPM89_03195), ccrA (IPM89_03765).
(2R)-Ethylmalonyl-CoA <=> (2S)-Methylsuccinyl-CoA (R09292, EC 5.4.99.63). Catalysed by ethylmalonyl-CoA mutase: IPM89_03185.
2-Oxoglutarate <=> L-Glutamate. L-Glutamate + NADP+ + H2O <=> 2-Oxoglutarate + Ammonia + NADPH + H+ (R00248, EC 1.4.1.13). Catalysed by glutamate synthase (NADPH) large chain: gltB (IPM89_10110).
D-Erythrose 4-phosphate + Glycerone phosphate <=> Sedoheptulose 1,7-bisphosphate. Sedoheptulose 1,7-bisphosphate <=> Glycerone phosphate + D-Erythrose 4-phosphate (R01829, EC 4.1.2.13). Catalysed by fructose-bisphosphate aldolase, class II: fbaA.
S-Adenosyl-L-methionine <=> S-Adenosylmethioninamine. S-Adenosyl-L-methionine + H+ <=> S-Adenosylmethioninamine + CO2 (R00178, EC 4.1.1.50). Catalysed by S-adenosylmethionine decarboxylase: speD (IPM89_02905).
5'-Methylthioadenosine <=> S-Methyl-5-thio-D-ribose 1-phosphate. 5'-Methylthioadenosine + Orthophosphate <=> Adenine + S-Methyl-5-thio-D-ribose 1-phosphate (R01402, EC 2.4.2.28). Catalysed by purine-nucleoside/S-methyl-5'-thioadenosine phosphorylase / adenosine deaminase: pgeF.
S-Methyl-5-thio-D-ribose 1-phosphate <=> S-Methyl-5-thio-D-ribulose 1-phosphate (R04420, EC 5.3.1.23). Catalysed by methylthioribose-1-phosphate isomerase: mtnA (IPM89_03500).
Cobalt-sirohydrochlorin <=> Cobalt-factor III. Cobalt-sirohydrochlorin + S-Adenosyl-L-methionine <=> Cobalt-factor III + S-Adenosyl-L-homocysteine (R05808, EC 2.1.1.151). Catalysed by precorrin-2/cobalt-factor-2 C20-methyltransferase: cobI (IPM89_11485).
Cobalt-factor III <=> Cobalt-precorrin 4. S-Adenosyl-L-methionine + Cobalt-factor III + Reduced acceptor <=> S-Adenosyl-L-homocysteine + Cobalt-precorrin 4 + Acceptor (R11580, EC 2.1.1.272). Catalysed by precorrin-3B C17-methyltransferase / cobalt-factor III methyltransferase: cobJ (IPM89_11500).
Cobalt-precorrin 4 <=> Cobalt-precorrin 5A. Cobalt-precorrin 4 + S-Adenosyl-L-methionine <=> Cobalt-precorrin 5A + S-Adenosyl-L-homocysteine (R05810, EC 2.1.1.271). Catalysed by precorrin-4/cobalt-precorrin-4 C11-methyltransferase: cobM (IPM89_11460).
Cobalt-dihydro-precorrin 6 <=> Cobalt-precorrin 7. Cobalt-dihydro-precorrin 6 + S-Adenosyl-L-methionine <=> Cobalt-precorrin 7 + S-Adenosyl-L-homocysteine + CO2 (R07774, EC 2.1.1.196). Catalysed by precorrin-6B C5,15-methyltransferase / cobalt-precorrin-6B C5,C15-methyltransferase: cbiE (IPM89_11480).
Cobalt-precorrin 7 <=> Cobalt-precorrin 8. Cobalt-precorrin 7 + S-Adenosyl-L-methionine <=> Cobalt-precorrin 8 + S-Adenosyl-L-homocysteine (R07775, EC 2.1.1.289). Catalysed by precorrin-6B C5,15-methyltransferase / cobalt-precorrin-6B C5,C15-methyltransferase: cbiE.
5-Aminopentanoate <=> 5-Oxopentanoate. 5-Aminopentanoate + 2-Oxoglutarate <=> 5-Oxopentanoate + L-Glutamate (R02274, EC 2.6.1.48). Catalysed by 4-aminobutyrate aminotransferase / (S)-3-amino-2-methylpropionate transaminase / 5-aminovalerate transaminase: gabT.
5-Oxopentanoate <=> Glutarate. 5-Oxopentanoate + NAD+ + H2O <=> Glutarate + NADH + H+ (R02401, EC 1.2.1.20). Catalysed by succinate-semialdehyde dehydrogenase / glutarate-semialdehyde dehydrogenase: gabD.
L-2-Aminoadipate <=> 2-Oxoadipate. L-2-Aminoadipate + 2-Oxoglutarate <=> 2-Oxoadipate + L-Glutamate (R01939, EC 2.6.1.39). Catalysed by 2-aminoadipate transaminase: IPM89_09330.
Precorrin 2 <=> Precorrin 3A. S-Adenosyl-L-methionine + Precorrin 2 <=> S-Adenosyl-L-homocysteine + Precorrin 3A + H+ (R03948, EC 2.1.1.130). Catalysed by precorrin-2/cobalt-factor-2 C20-methyltransferase: cobI.
Precorrin 3B <=> Precorrin 4. S-Adenosyl-L-methionine + Precorrin 3B <=> S-Adenosyl-L-homocysteine + Precorrin 4 (R05180, EC 2.1.1.131). Catalysed by precorrin-3B C17-methyltransferase / cobalt-factor III methyltransferase: cobJ.
Precorrin 4 <=> Precorrin 5. S-Adenosyl-L-methionine + Precorrin 4 <=> S-Adenosyl-L-homocysteine + Precorrin 5 (R05181, EC 2.1.1.133). Catalysed by precorrin-4/cobalt-precorrin-4 C11-methyltransferase: cobM.
Precorrin 6Y <=> Precorrin 8X. 2 S-Adenosyl-L-methionine + Precorrin 6Y <=> 2 S-Adenosyl-L-homocysteine + Precorrin 8X + CO2 (R05149, EC 2.1.1.132). Catalysed by precorrin-6B C5,15-methyltransferase / cobalt-precorrin-6B C5,C15-methyltransferase: cbiE.
Hydroxypyruvate <=> D-Glycerate. D-Glycerate + NAD+ <=> Hydroxypyruvate + NADH + H+ (R01388, EC 1.1.1.29). Catalysed by glycerate dehydrogenase: IPM89_14345.
UDP-N-acetyl-alpha-D-glucosamine <=> UDP-3-O-(3-hydroxytetradecanoyl)-N-acetylglucosamine. (3R)-3-Hydroxytetradecanoyl-[acyl-carrier protein] + UDP-N-acetyl-alpha-D-glucosamine <=> Acyl-carrier protein + UDP-3-O-(3-hydroxytetradecanoyl)-N-acetylglucosamine (R04567, EC 2.3.1.129). Catalysed by UDP-N-acetylglucosamine acyltransferase: lpxA (IPM89_07110).
UDP-3-O-(3-hydroxytetradecanoyl)-D-glucosamine <=> UDP-2,3-bis(3-hydroxytetradecanoyl)glucosamine. UDP-3-O-(3-hydroxytetradecanoyl)-D-glucosamine + (3R)-3-Hydroxytetradecanoyl-[acyl-carrier protein] <=> UDP-2,3-bis(3-hydroxytetradecanoyl)glucosamine + Acyl-carrier protein (R04550, EC 2.3.1.191). Catalysed by UDP-3-O-[3-hydroxymyristoyl] glucosamine N-acyltransferase: lpxD (IPM89_07120).
UDP-2,3-bis(3-hydroxytetradecanoyl)glucosamine + Lipid X <=> Lipid A disaccharide. UDP-2,3-bis(3-hydroxytetradecanoyl)glucosamine + Lipid X <=> UDP + Lipid A disaccharide (R04606, EC 2.4.1.182). Catalysed by lipid-A-disaccharide synthase: lpxB (IPM89_07105).
2,3,2'3'-Tetrakis(3-hydroxytetradecanoyl)-D-glucosaminyl-1,6-beta-D-glucosamine 1,4'-bisphosphate <=> 3-Deoxy-D-manno-octulosonyl-lipid IV(A). 2,3,2'3'-Tetrakis(3-hydroxytetradecanoyl)-D-glucosaminyl-1,6-beta-D-glucosamine 1,4'-bisphosphate + CMP-3-deoxy-D-manno-octulosonate <=> 3-Deoxy-D-manno-octulosonyl-lipid IV(A) + CMP (R04658, EC 2.4.99.12). Catalysed by 3-deoxy-D-manno-octulosonic-acid transferase: waaA (IPM89_10885).
3-Deoxy-D-manno-octulosonyl-lipid IV(A) <=> KDO2-lipid IVA. 3-Deoxy-D-manno-octulosonyl-lipid IV(A) + CMP-3-deoxy-D-manno-octulosonate <=> KDO2-lipid IVA + CMP (R05074, EC 2.4.99.13). Catalysed by 3-deoxy-D-manno-octulosonic-acid transferase: waaA.
alpha-D-Glucose 6-phosphate <=> beta-D-Glucose 6-phosphate (R02739, EC 5.3.1.9). Catalysed by glucose-6-phosphate isomerase: pgi.
Glyoxylate + L-Glutamate <=> 2-Oxoglutarate + Glycine. Glycine + 2-Oxoglutarate <=> Glyoxylate + L-Glutamate (R00372, EC 2.6.1.-). Catalysed by 2-aminoadipate transaminase: IPM89_09330.
Glyoxylate <=> Glycine. L-Alanine + Glyoxylate <=> Pyruvate + Glycine (R00369, EC 2.6.1.-). Catalysed by 2-aminoadipate transaminase: IPM89_09330.
Thiamin monophosphate <=> Thiamin diphosphate. ATP + Thiamin monophosphate <=> ADP + Thiamin diphosphate (R00617, EC 2.7.4.16). Catalysed by thiamine-monophosphate kinase: thiL (IPM89_11315).
Demethylmenaquinol <=> Menaquinol. Demethylmenaquinol + S-Adenosyl-L-methionine <=> Menaquinol + S-Adenosyl-L-homocysteine (R09736, EC 2.1.1.163). Catalysed by demethylmenaquinone methyltransferase / 2-methoxy-6-polyprenyl-1,4-benzoquinol methylase: ubiE.
L-Cystathionine <=> L-Homocysteine. L-Cystathionine + H2O <=> L-Homocysteine + Ammonia + Pyruvate (R01286, EC 4.4.1.13). Catalysed by cysteine-S-conjugate beta-lyase: IPM89_08290.
L-Homocysteine <=> L-Methionine. 5-Methyltetrahydrofolate + L-Homocysteine <=> Tetrahydrofolate + L-Methionine (R00946, EC 2.1.1.13). Catalysed by 5-methyltetrahydrofolate--homocysteine methyltransferase: metH (IPM89_04760).
(3S)-3-Hydroxyadipyl-CoA <=> 3-Oxoadipyl-CoA. (3S)-3-Hydroxyadipyl-CoA + NAD+ <=> 3-Oxoadipyl-CoA + NADH + H+ (R06941, EC 1.1.1.157). Catalysed by 3-hydroxybutyryl-CoA dehydrogenase: IPM89_04525.
Glycine <=> Iminoglycine. Glycine + Oxygen <=> Iminoglycine + Hydrogen peroxide (R07463, EC 1.4.3.19). Catalysed by glycine oxidase: thiO (IPM89_01110).
(Z)-But-2-ene-1,2,3-tricarboxylate <=> (2S,3R)-3-Hydroxybutane-1,2,3-tricarboxylate. (2S,3R)-3-Hydroxybutane-1,2,3-tricarboxylate <=> (Z)-But-2-ene-1,2,3-tricarboxylate + H2O (R04425, EC 4.2.1.99). Catalysed by aconitate hydratase 2 / 2-methylisocitrate dehydratase: acnB.
(2S,3R)-3-Hydroxybutane-1,2,3-tricarboxylate <=> Succinate. (2S,3R)-3-Hydroxybutane-1,2,3-tricarboxylate <=> Pyruvate + Succinate (R00409, EC 4.1.3.30). Catalysed by isocitrate/methylisocitrate lyase: aceA (IPM89_07365).
L-Leucine <=> 4-Methyl-2-oxopentanoate. L-Leucine + 2-Oxoglutarate <=> 4-Methyl-2-oxopentanoate + L-Glutamate (R01090, EC 2.6.1.42). Catalysed by branched-chain amino acid aminotransferase: IPM89_13225.
N-Acetyl-L-citrulline <=> L-Citrulline. N-Acetyl-L-citrulline + H2O <=> Acetate + L-Citrulline (R09107, EC 3.5.1.16). Catalysed by acetylornithine deacetylase: argE.
Indoleglycerol phosphate <=> Indole. Indoleglycerol phosphate <=> Indole + D-Glyceraldehyde 3-phosphate (R02340, EC 4.2.1.20). Catalysed by tryptophan synthase alpha chain: IPM89_11760.
Nitrogen <=> Ammonia. 16 ATP + Nitrogen + 8 Reduced ferredoxin + 8 H+ + 16 H2O <=> 16 Orthophosphate + 16 ADP + 8 Oxidized ferredoxin + 2 Ammonia + Hydrogen (R05185, EC 1.18.6.1). Catalysed by nitrogenase molybdenum-iron protein alpha chain: nifD (IPM89_08015); nitrogenase iron protein NifH: nifH (IPM89_08010).
7-Cyano-7-carbaguanine <=> 7-Aminomethyl-7-carbaguanine. 7-Aminomethyl-7-carbaguanine + 2 NADP+ <=> 7-Cyano-7-carbaguanine + 2 NADPH + 2 H+ (R07605, EC 1.7.1.13). Catalysed by 7-cyano-7-deazaguanine reductase: queF (IPM89_02065).
Acetyl phosphate <=> Acetyl-CoA. Acetyl-CoA + Orthophosphate <=> CoA + Acetyl phosphate (R00230, EC 2.3.1.8). Catalysed by phosphate acetyltransferase: pta (IPM89_02425).
Acetate <=> Acetyl-CoA. ATP + Acetate + CoA <=> AMP + Diphosphate + Acetyl-CoA (R00235, EC 6.2.1.1). Catalysed by acetyl-CoA synthetase: acsA (IPM89_03960), acs (IPM89_11690).
10-Formyltetrahydrofolate <=> 5,10-Methenyltetrahydrofolate. 5,10-Methenyltetrahydrofolate + H2O <=> 10-Formyltetrahydrofolate + H+ (R01655, EC 3.5.4.9). Catalysed by methylenetetrahydrofolate dehydrogenase (NADP+) / methenyltetrahydrofolate cyclohydrolase: folD (IPM89_03245).
5,10-Methenyltetrahydrofolate <=> 5,10-Methylenetetrahydrofolate. 5,10-Methylenetetrahydrofolate + NADP+ <=> 5,10-Methenyltetrahydrofolate + NADPH (R01220, EC 1.5.1.5). Catalysed by methylenetetrahydrofolate dehydrogenase (NADP+) / methenyltetrahydrofolate cyclohydrolase: folD.
5,10-Methylenetetrahydrofolate <=> 5-Methyltetrahydrofolate. 5-Methyltetrahydrofolate + NAD+ <=> 5,10-Methylenetetrahydrofolate + NADH + H+ (R07168, EC 1.5.1.54). Catalysed by methylenetetrahydrofolate reductase (NADH): metF (IPM89_08680).
2-Oxo-3-hydroxy-4-phosphobutanoate <=> O-Phospho-4-hydroxy-L-threonine. O-Phospho-4-hydroxy-L-threonine + 2-Oxoglutarate <=> 2-Oxo-3-hydroxy-4-phosphobutanoate + L-Glutamate (R05085, EC 2.6.1.52). Catalysed by phosphoserine aminotransferase: serC.
Pyridoxine phosphate <=> Pyridoxal phosphate. Pyridoxine phosphate + Oxygen <=> Hydrogen peroxide + Pyridoxal phosphate (R00278, EC 1.4.3.5). Catalysed by pyridoxamine 5'-phosphate oxidase: pdxH (IPM89_03920).
Thiamin monophosphate <=> Thiamine. Thiamin monophosphate + H2O <=> Thiamine + Orthophosphate (R02135, EC 3.1.3.100). Catalysed by ribosome biogenesis GTPase / thiamine phosphate phosphatase: rsgA (IPM89_10140).
Orotate + 5-Phospho-alpha-D-ribose 1-diphosphate <=> Orotidine 5'-phosphate. Orotidine 5'-phosphate + Diphosphate <=> Orotate + 5-Phospho-alpha-D-ribose 1-diphosphate (R01870, EC 2.4.2.10). Catalysed by orotate phosphoribosyltransferase: pyrE (IPM89_13885).
Orotidine 5'-phosphate <=> UMP. Orotidine 5'-phosphate <=> UMP + CO2 (R00965, EC 4.1.1.23). Catalysed by orotidine-5'-phosphate decarboxylase: pyrF (IPM89_02120).
Isocitrate <=> Glyoxylate. Isocitrate <=> Succinate + Glyoxylate (R00479, EC 4.1.3.1). Catalysed by isocitrate/methylisocitrate lyase: aceA.
L-Threonine <=> 2-Oxobutanoate. L-Threonine <=> 2-Oxobutanoate + Ammonia (R00996, EC 4.3.1.19). Catalysed by threonine dehydratase: ilvA (IPM89_02860).
L-Cystathionine <=> L-Cysteine. L-Cystathionine + H2O <=> L-Cysteine + Ammonia + 2-Oxobutanoate (R01001, EC 4.4.1.1). Catalysed by cystathionine gamma-lyase: IPM89_00645.
Propanoyl-CoA <=> Propenoyl-CoA. Electron-transferring flavoprotein + Propanoyl-CoA <=> Reduced electron-transferring flavoprotein + Propenoyl-CoA (R04432, EC 1.3.8.1). Catalysed by butyryl-CoA dehydrogenase: IPM89_08950.
Nitrate <=> Nitrite. Nitrite + Acceptor + H2O <=> Nitrate + Reduced acceptor (R00798, EC 1.7.99.-). Catalysed by nitrate reductase / nitrite oxidoreductase, beta subunit: narH (IPM89_04020); nitrate reductase gamma subunit: narI (IPM89_04030).
2-Oxocyclohexane-1-carbonyl-CoA <=> Pimeloyl-CoA. 2-Oxocyclohexane-1-carbonyl-CoA + H2O <=> Pimeloyl-CoA (R05592, EC 3.1.2.-). Catalysed by 2-ketocyclohexanecarboxyl-CoA hydrolase: IPM89_08965.
Acetyl-CoA + Malonyl-[acyl-carrier protein] <=> Acetoacetyl-[acp]. Acetyl-CoA + Malonyl-[acyl-carrier protein] <=> Acetoacetyl-[acp] + CoA + CO2 (R10707, EC 2.3.1.180). Catalysed by 3-oxoacyl-[acyl-carrier-protein] synthase III: IPM89_04370.
N2-Succinyl-L-ornithine <=> N-Succinyl-L-glutamate 5-semialdehyde. N2-Succinyl-L-ornithine + 2-Oxoglutarate <=> N-Succinyl-L-glutamate 5-semialdehyde + L-Glutamate (R04217, EC 2.6.1.81). Catalysed by succinylornithine aminotransferase: IPM89_05290.
(8S)-3',8-Cyclo-7,8-dihydroguanosine 5'-triphosphate <=> Precursor Z. (8S)-3',8-Cyclo-7,8-dihydroguanosine 5'-triphosphate + H2O <=> Precursor Z + Diphosphate (R11372, EC 4.6.1.17). Catalysed by cyclic pyranopterin monophosphate synthase: moaC (IPM89_13325).
Precursor Z <=> Molybdopterin. Precursor Z + 2 Thiocarboxy-[sulfur-carrier protein] <=> Molybdopterin + 2 Sulfur-carrier protein (R09395, EC 2.8.1.12). Catalysed by molybdopterin synthase catalytic subunit: IPM89_08655.
Molybdopterin <=> Adenylated molybdopterin. ATP + Molybdopterin <=> Diphosphate + Adenylated molybdopterin (R09726, EC 2.7.7.75). Catalysed by molybdopterin adenylyltransferase: moaB (IPM89_11790).
L-Serine <=> Pyruvate. L-Serine <=> Pyruvate + Ammonia (R00220, EC 4.3.1.19). Catalysed by threonine dehydratase: ilvA.
8-Amino-7-(carboxyamino)nonanoate <=> Dethiobiotin. 8-Amino-7-(carboxyamino)nonanoate + ATP <=> Dethiobiotin + ADP + Orthophosphate (R12934, EC 6.3.3.3). Catalysed by dethiobiotin synthetase: bioD.
GDP-mannose <=> GDP-4-dehydro-6-deoxy-D-mannose. GDP-mannose <=> GDP-4-dehydro-6-deoxy-D-mannose + H2O (R00888, EC 4.2.1.47). Catalysed by GDPmannose 4,6-dehydratase: gmd (IPM89_06645).
1D-myo-Inositol 3-phosphate <=> myo-Inositol. 1D-myo-Inositol 3-phosphate + H2O <=> myo-Inositol + Orthophosphate (R01187, EC 3.1.3.25). Catalysed by myo-inositol-1(or 4)-monophosphatase: IPM89_03350.
Sulfate <=> Adenylyl sulfate. ATP + Sulfate <=> Diphosphate + Adenylyl sulfate (R00529, EC 2.7.7.4). Catalysed by bifunctional enzyme CysN/CysC: cysN (IPM89_06660); sulfate adenylyltransferase subunit 2: cysD (IPM89_06665).
Adenylyl sulfate <=> 3'-Phosphoadenylyl sulfate. ATP + Adenylyl sulfate <=> ADP + 3'-Phosphoadenylyl sulfate (R00509, EC 2.7.1.25). Catalysed by bifunctional enzyme CysN/CysC: cysN.
5-(2-Hydroxyethyl)-4-methylthiazole <=> 4-Methyl-5-(2-phosphooxyethyl)thiazole. ATP + 5-(2-Hydroxyethyl)-4-methylthiazole <=> ADP + 4-Methyl-5-(2-phosphooxyethyl)thiazole (R04448, EC 2.7.1.50). Catalysed by hydroxyethylthiazole kinase: thiM (IPM89_05670).
D-glycero-alpha-D-manno-Heptose 1,7-bisphosphate <=> D-glycero-alpha-D-manno-Heptose 1-phosphate. D-glycero-alpha-D-manno-Heptose 1,7-bisphosphate + H2O <=> D-glycero-alpha-D-manno-Heptose 1-phosphate + Orthophosphate (R09771, EC 3.1.3.83). Catalysed by D-glycero-D-manno-heptose 1,7-bisphosphate phosphatase: gmhB.
3-(Methylthio)propanoyl-CoA <=> 3-(Methylthio)acryloyl-CoA. 3-(Methylthio)propanoyl-CoA + Acceptor <=> 3-(Methylthio)acryloyl-CoA + Reduced acceptor (R11130, EC 1.3.99.41). Catalysed by 3-(methylsulfanyl)propanoyl-CoA dehydrogenase: IPM89_06295.
N-Acetylmuramic acid 6-phosphate <=> N-Acetylmuramate. N-Acetylmuramic acid 6-phosphate + H2O <=> N-Acetylmuramate + Orthophosphate (R11785, EC 3.1.3.105). Catalysed by N-acetyl-D-muramate 6-phosphate phosphatase: IPM89_03480.
Chorismate <=> Prephenate (R01715, EC 5.4.99.5). Catalysed by chorismate mutase / prephenate dehydratase: pheA (IPM89_04235).
Prephenate <=> Phenylpyruvate. Prephenate <=> Phenylpyruvate + H2O + CO2 (R01373, EC 4.2.1.51). Catalysed by chorismate mutase / prephenate dehydratase: pheA.
L-Arogenate <=> L-Phenylalanine. L-Arogenate <=> L-Phenylalanine + H2O + CO2 (R00691, EC 4.2.1.51). Catalysed by chorismate mutase / prephenate dehydratase: pheA.
gamma-L-Glutamyl-L-cysteine <=> Glutathione. ATP + gamma-L-Glutamyl-L-cysteine + Glycine <=> ADP + Orthophosphate + Glutathione (R00497, EC 6.3.2.3). Catalysed by glutathione synthase: gshB (IPM89_13545).
Nitrate <=> Nitrite. Nitrate + Hydroquinone <=> Nitrite + Quinone + H2O (R09497, EC 1.7.5.1). Catalysed by nitrate reductase / nitrite oxidoreductase, beta subunit: narH; nitrate reductase gamma subunit: narI.
Starch <=> D-Glucose 1-phosphate. Starch + Orthophosphate <=> Amylose + D-Glucose 1-phosphate (R02111, EC 2.4.1.1). Catalysed by 4-alpha-glucanotransferase: malQ (IPM89_05660).
D-Glucose 1-phosphate <=> D-Glucose 6-phosphate (R08639, EC 5.4.2.2). Catalysed by phosphoglucomutase: IPM89_00320.
Thiosulfate <=> Tetrathionate. 2 Thiosulfate + 2 Ferricytochrome c <=> Tetrathionate + 2 Ferrocytochrome c (R00029, EC 1.8.2.2). Catalysed by thiosulfate dehydrogenase: IPM89_09750.
UDP-N-acetyl-alpha-D-glucosamine <=> UDP-N-acetyl-D-mannosamine (R00420, EC 5.1.3.14). Catalysed by UDP-N-acetylglucosamine 2-epimerase (non-hydrolysing): wecB (IPM89_06590).
Hexadecanoic acid <=> Palmitoyl-CoA. ATP + Hexadecanoic acid + CoA <=> AMP + Palmitoyl-CoA + Diphosphate (R01280, EC 6.2.1.3). Catalysed by long-chain-fatty-acid---CoA ligase: IPM89_06255.
Ubiquinone + NADH + H+ => Ubiquinol + NAD+. Ubiquinone + NADH + H+ + 4 H+ <=> Ubiquinol + NAD+ + 4 H+ (R11945, EC 7.1.1.2). Catalysed by NADH-quinone oxidoreductase subunit C: IPM89_01245; NADH-quinone oxidoreductase subunit F: nuoF (IPM89_01260); NADH-quinone oxidoreductase subunit H: nuoH (IPM89_01270); NADH-quinone oxidoreductase subunit I: nuoI (IPM89_01275); NADH-quinone oxidoreductase subunit K: nuoK (IPM89_01285); NADH-quinone oxidoreductase subunit L: nuoL (IPM89_01290); NADH-quinone oxidoreductase subunit N: nuoN (IPM89_01300).
D-Ribose 5-phosphate + D-Glyceraldehyde 3-phosphate + L-Glutamine <=> Pyridoxal phosphate. D-Ribose 5-phosphate + D-Glyceraldehyde 3-phosphate + L-Glutamine <=> Pyridoxal phosphate + L-Glutamate + 3 H2O + Orthophosphate (R10089, EC 4.3.3.6). Catalysed by pyridoxal 5'-phosphate synthase pdxS subunit: pdxS (IPM89_05825); pyridoxal 5'-phosphate synthase pdxT subunit: pdxT (IPM89_05820).
2-Oxoadipate <=> Glutaryl-CoA. 2-Oxoadipate + CoA + NAD+ <=> Glutaryl-CoA + CO2 + NADH + H+ (R01933, EC 1.2.1.-). Catalysed by dihydrolipoyl dehydrogenase: lpdA; 2-oxoglutarate dehydrogenase E2 component (dihydrolipoamide succinyltransferase): odhB.
Malonyl-[acyl-carrier protein] + Hexadecanoyl-[acp] <=> 3-Oxostearoyl-[acp]. Hexadecanoyl-[acp] + Malonyl-[acyl-carrier protein] <=> 3-Oxostearoyl-[acp] + Acyl-carrier protein + CO2 (R07762, EC 2.3.1.179). Catalysed by 3-oxoacyl-[acyl-carrier-protein] synthase II: fabF.
3-Oxostearoyl-[acp] <=> (3R)-3-Hydroxyoctadecanoyl-[acyl-carrier protein]. 3-Oxostearoyl-[acp] + NADPH + H+ <=> (3R)-3-Hydroxyoctadecanoyl-[acyl-carrier protein] + NADP+ (R07763, EC 1.1.1.100). Catalysed by 3-oxoacyl-[acyl-carrier protein] reductase: fabG.
(3R)-3-Hydroxyoctadecanoyl-[acyl-carrier protein] <=> (2E)-Octadecenoyl-[acp]. (3R)-3-Hydroxyoctadecanoyl-[acyl-carrier protein] <=> (2E)-Octadecenoyl-[acp] + H2O (R07764, EC 2.3.1.-, 4.2.1.-). Catalysed by 3-hydroxyacyl-[acyl-carrier-protein] dehydratase: fabZ.

Name of this pathway: Metabolic pathways - Candidatus Competibacteraceae bacterium Lyne_18-Q3-R50-59_BATAC.383_cln
KEGG pathway cbly01100
